# Nicotinate and nicotinamide metabolism - Bacillus sp. ABP14
KEGG pathway baap00760
Organism: Bacillus sp. ABP14 (Prokaryotes > Bacteria > Bacilli > Bacillus)
Derived from the reference map by orthology, which does not show that the pathway is active here.
Only part of this genome's gene assignments is listed here.
Class: Metabolism > Metabolism of cofactors and vitamins

[Reactions]
Succinate semialdehyde => Succinate. Succinate semialdehyde + NAD+ + H2O <=> Succinate + NADH + H+ (R00713, EC 1.2.1.16). Catalysed by succinate-semialdehyde dehydrogenase / glutarate-semialdehyde dehydrogenase: gabD (BGI23_01880).
Succinate semialdehyde => Succinate. Succinate semialdehyde + NADP+ + H2O <=> Succinate + NADPH + H+ (R00714, EC 1.2.1.16, 1.2.1.79). Catalysed by succinate-semialdehyde dehydrogenase / glutarate-semialdehyde dehydrogenase: gabD.
Nicotinate D-ribonucleotide <=> Nicotinate. Nicotinate D-ribonucleotide + Diphosphate + ADP + Orthophosphate <=> Nicotinate + 5-Phospho-alpha-D-ribose 1-diphosphate + ATP + H2O + H+ (R01724, EC 6.3.4.21). Catalysed by nicotinate phosphoribosyltransferase: BGI23_03105.
